Biosynthesis of unsaturated fatty acids in Lactococcus lactis subsp. cremoris (strain MG1363)
Subsystem of Path2Models BMID000000141511, a genome-scale metabolic model of Lactococcus lactis subsp. cremoris (strain MG1363). It holds 6 reactions and 7 genes.
The model assigns no subsystems; reactions are grouped by the KEGG pathway of their KEGG reaction, so a group may be only a fragment of its pathway. Arrows are two-way because the pipeline did not curate directions.

- H(+) + NADH(2-) + (2E)-Octadecenoyl-[acp] ⇌ Octadecanoyl-[acyl-carrier protein] + NAD(+) in the intracellular. R07765 (EC 1.3.1.93), encoded by llmg_0539.
- H2O + (2E)-Octadecenoyl-[acp] ⇌ 3-Hydroxyoctadecanoyl-[acp] in the intracellular. R07764 (EC 4.2.1.134), encoded by llmg_0538 or llmg_1781.
- H(+) + 3-Oxostearoyl-[acp] + NADPH ⇌ 3-Hydroxyoctadecanoyl-[acp] + NADP(+) in the intracellular. R07763 (EC 1.1.1.100), encoded by llmg_1762 or llmg_1784.
- H(+) + 3-oxooctadecanoyl-CoA(4-) + NADPH ⇌ 3-hydroxyoctadecanoyl-CoA(4-) + NADP(+) in the intracellular. R07759 (EC 1.1.1.-, 1.1.1.211, 1.1.1.330), encoded by llmg_1762 or llmg_1784.
- CO(2) + 3-Oxostearoyl-[acp] + holo-[acyl-carrier protein] ⇌ carboxyacetyl-[acyl-carrier protein] + palmitoyl-[acyl-carrier protein] in the intracellular. R07762 (EC 2.3.1.179, 2.3.1.199, 2.3.1.41), encoded by llmg_1783.
- H2O + palmitoyl-CoA ⇌ H(+) + palmitate + CoA in the intracellular. Palmitoyl-CoA hydrolase (EC 3.1.2.2, 3.1.2.22), encoded by llmg_1965.